AGORA 1.03 Capnocytophaga sputigena ATCC 33612: Aminosugar metabolism
Organism: Capnocytophaga sputigena ATCC 33612
13 reactions and 17 genes.

1. N-Acetylneuraminate lyase, EC 4.1.3.3
   N-acetylneuraminate → N-acetyl-D-mannosamine + pyruvate  (cytosol)
   Genes: g.2243.peg.1869 or g.2243.peg.1869

2. N-Acetylglucosamine 2-Epimerase, EC 5.1.3.8
   N-acetyl-D-glucosamine ⇌ N-acetyl-D-mannosamine  (cytosol)
   Genes: g.2243.peg.1915

3. UDP-N-acetyl-D-glucosamine 2-epimerase (Hydrolysis), EC 3.2.1.183, 5.1.3.14, 5.1.3.7
   H2O + UDP-N-acetyl-alpha-D-glucosamine(2-) ⇌ N-acetyl-D-mannosamine + H+ + UDP  (cytosol)
   Genes: g.2243.peg.2649

4. Hexosaminidase, EC 3.2.1.52
   N,N-diacetylchitobiose + H2O ⇌ 2 N-acetyl-D-glucosamine  (cytosol)
   Genes: g.2243.peg.2126 or g.2243.peg.1778 or g.2243.peg.585 or g.2243.peg.1881 or g.2243.peg.492 or g.2243.peg.412

5. N-Acetyl-D-glucosamine amidohydrolase
   N-acetyl-D-glucosamine + H2O → acetate + D-Glucosamine  (cytosol)
   Genes: g.2243.peg.1636

6. CDPglucose 4,6-hydro-lyase
   CDPglucose → CDP-4-dehydro-6-deoxy-D-glucose + H2O  (cytosol)
   Genes: g.2243.peg.2605

7. UDP-N-Acetylglucosamine Diphosphorylase, EC 2.7.7.23
   N-Acetyl-D-glucosamine 1-phosphate + H+ + UTP → Diphosphate + UDP-N-acetyl-alpha-D-glucosamine(2-)  (cytosol)
   Genes: unknown gene

8. UDP-N-acetylglucosamine 2-epimerase, EC 5.1.3.14
   UDP-N-acetyl-alpha-D-glucosamine(2-) ⇌ UDP-N-acetyl-D-mannosamine  (cytosol)
   Genes: g.2243.peg.2649

9. UDP-N-Acetylglucosamine 4-Epimerase, EC 5.1.3.2, 5.1.3.7
   UDP-N-acetyl-alpha-D-glucosamine(2-) ⇌ UDP-N-acetyl-D-galactosamine(2-)  (cytosol)
   Genes: g.2243.peg.2212 or g.2243.peg.150

10. UDP-N-acetylglucosamine acyltransferase, EC 2.3.1.129
   (R)-3-Hydroxytetradecanoyl-[acyl-carrier protein] + UDP-N-acetyl-alpha-D-glucosamine(2-) ⇌ acyl carrier protein + UDP-3-O-(3-hydroxytetradecanoyl)-N-acetylglucosamine  (cytosol)
   Genes: g.2243.peg.1543

11. UDP-N-acetylglucosamine 1-carboxyvinyltransferase (EC 2.5.1.7)
   Phosphoenolpyruvate + UDP-N-acetyl-alpha-D-glucosamine(2-) ⇌ phosphate + UDP-N-acetyl-3-O-(1-carboxyvinyl)-D-glucosamine  (cytosol)
   Genes: g.2243.peg.1614

12. Glucosamine-6-Phosphate Deaminase, EC 3.5.99.6
   D-Glucosamine 6-phosphate + H2O → D-Fructose 6-phosphate + Ammonium  (cytosol)
   Genes: g.2243.peg.1145

13. Glutamine-Fructose-6-Phosphate Transaminase, EC 2.6.1.16
   D-Fructose 6-phosphate + L-glutamine → D-Glucosamine 6-phosphate + L-glutamate(1-)  (cytosol)
   Genes: 553177.6.peg.42